One subsystem of KBase model GCF_000511405.1, a genome-scale metabolic model of Paenibacillus larvae subsp. larvae DSM 25430: 13 reactions and 14 genes.
The model file names no subsystems; reactions are grouped by the subsystem or pathway that their identifiers have in BiGG, VMH, KEGG or MetaCyc, so a group may be only a fragment of its pathway.

1. (S)-1-pyrroline-5-carboxylate:NAD+ oxidoreductase, EC 1.5.1.12
   2 H2O + NAD + 1-Pyrroline-5-carboxylate <-> NADH + L-Glutamate + H+  (cytosol)
   Genes: ERIC2_RS15230

2. L-glutamine:D-fructose-6-phosphate isomerase (deaminating), EC 2.6.1.16
   L-Glutamine + D-fructose-6-phosphate <-> L-Glutamate + D-Glucosamine phosphate  (cytosol)
   Genes: ERIC2_RS18015

3. L-Glutamate:NAD+ oxidoreductase (deaminating), EC 1.4.1.2, 1.4.1.3, 1.4.1.4
   H2O + NAD + L-Glutamate <-> NADH + NH3 + 2-Oxoglutarate + H+  (cytosol)
   Genes: ERIC2_RS06360 and ERIC2_RS10665

4. L-Glutamate:NADP+ oxidoreductase (deaminating), EC 1.4.1.3, 1.4.1.4
   H2O + NADP + L-Glutamate <-> NADPH + NH3 + 2-Oxoglutarate + H+  (cytosol)
   Genes: ERIC2_RS10665

5. L-Aspartate:2-oxoglutarate aminotransferase, EC 2.6.1.1
   2-Oxoglutarate + L-Aspartate <-> L-Glutamate + Oxaloacetate  (cytosol)
   Genes: ERIC2_RS17045 and ERIC2_RS14025

6. L-Glutamate:ammonia ligase (ADP-forming), EC 6.3.1.2
   ATP + NH3 + L-Glutamate -> ADP + Phosphate + L-Glutamine + H+  (cytosol)
   Genes: ERIC2_RS12480 and ERIC2_RS16760

7. L-Glutamine amidohydrolase, EC 3.5.1.2, 3.5.1.38, 6.3.5.4
   H2O + L-Glutamine -> NH3 + L-Glutamate  (cytosol)
   Genes: ERIC2_RS08580

8. L-glutamate 1-carboxy-lyase (4-aminobutanoate-forming), EC 4.1.1.15
   L-Glutamate + H+ -> CO2 + GABA  (cytosol)
   Genes: ERIC2_RS02815

9. L-Glutamate:NADP+ oxidoreductase (transaminating), EC 1.4.1.13
   NADP + 2 L-Glutamate <-> NADPH + 2-Oxoglutarate + L-Glutamine + H+  (cytosol)
   Genes: ERIC2_RS03740

10. L-Alanine:NAD+ oxidoreductase (deaminating), EC 1.4.1.1
   H2O + NAD + L-Alanine <-> NADH + NH3 + Pyruvate + H+  (cytosol)
   Genes: ERIC2_RS06070

11. L-Citrulline:L-aspartate ligase (AMP-forming), EC 6.3.4.5
   ATP + L-Aspartate + Citrulline <-> PPi + AMP + 2 H+ + L-Argininosuccinate  (cytosol)
   Genes: ERIC2_RS00650

12. 2-(Nomega-L-arginino)succinate arginine-lyase (fumarate-forming), EC 4.3.2.1
   L-Argininosuccinate <-> L-Arginine + Fumarate  (cytosol)
   Genes: ERIC2_RS00655

13. L-Aspartate:ammonia ligase (AMP-forming), EC 6.3.1.1, 6.3.5.4
   ATP + NH3 + L-Aspartate -> PPi + AMP + 2 H+ + L-Asparagine  (cytosol)

Genes: ERIC2_RS00655, ERIC2_RS18015, ERIC2_RS15230, ERIC2_RS06360, ERIC2_RS10665, ERIC2_RS12480, ERIC2_RS16760, ERIC2_RS08580, ERIC2_RS06070, ERIC2_RS17045, ERIC2_RS14025, ERIC2_RS02815, ERIC2_RS00650, ERIC2_RS03740

Subsystem: Alanine, aspartate and glutamate metabolism